One subsystem of Lactobacillus plantarum strain PC520 (Tjmoutinho/Lactobacillus), a genome-scale metabolic model of Lactiplantibacillus plantarum: 8 reactions and 7 genes.
The model file names no subsystems; reactions are grouped by the subsystem or pathway that their identifiers have in BiGG, VMH, KEGG or MetaCyc, so a group may be only a fragment of its pathway.

reaction | equation | compartment | EC | gene rule | PMID
ATP:thiamine diphosphotransferase | ATP + Thiamin ⇌ AMP + TPP + H+ | cytosol | 2.7.6.2 | 1590_._289_._peg_._1363 | -
ATP:thiamin-phosphate phosphotransferase | ATP + H+ + Thiamine phosphate ⇌ ADP + TPP | cytosol | 2.7.4.16 | 1590_._289_._peg_._743 | -
Thiamin hydrolase | H2O + Thiamin → H+ + Toxopyrimidine + 4-Methyl-5--2-hydroxyethyl-thiazole | cytosol | 3.5.99.2 | 1590_._289_._peg_._2369 | -
ATP:4-amino-5-hydroxymethyl-2-methylpyrimidine 5-phosphotransferase | ATP + Toxopyrimidine ⇌ ADP + H+ + 4-Amino-5-phosphomethyl-2-methylpyrimidine | cytosol | 2.7.1.49 | 1590_._289_._peg_._2267 | -
ATP:4-amino-2-methyl-5-phosphomethylpyrimidine phosphotransferase | ATP + H+ + 4-Amino-5-phosphomethyl-2-methylpyrimidine ⇌ ADP + 4-Amino-2-methyl-5-diphosphomethylpyrimidine | cytosol | 2.7.4.7 | 1590_._289_._peg_._2267 | -
2-methyl-4-amino-5-hydroxymethylpyrimidine-diphosphate:4-methyl-5-(2-phosphoethyl)-thiazole 2-methyl-4-aminopyridine-5-methenyltransferase | 4-Methyl-5--2-phosphoethyl-thiazole + 4-Amino-2-methyl-5-diphosphomethylpyrimidine ⇌ PPi + Thiamine phosphate | cytosol | 2.5.1.3 | 1590_._289_._peg_._2268 | -
ATP:4-methyl-5-(2-hydroxyethyl)-thiazole 2-phosphotransferase | ATP + 4-Methyl-5--2-hydroxyethyl-thiazole ⇌ ADP + H+ + 4-Methyl-5--2-phosphoethyl-thiazole | cytosol | 2.7.1.50 | 1590_._289_._peg_._2266 | -
1-Deoxy-D-xylulose-5-phosphate pyruvate-lyase (carboxylating) | Pyruvate + H+ + Glyceraldehyde3-phosphate → CO2 + 1-deoxy-D-xylulose5-phosphate | cytosol | 2.2.1.7 | 1590_._289_._peg_._628 | -

Genes: 1590_._289_._peg_._2268, 1590_._289_._peg_._2267, 1590_._289_._peg_._1363, 1590_._289_._peg_._2369, 1590_._289_._peg_._628, 1590_._289_._peg_._2266, 1590_._289_._peg_._743

Subsystem: Thiamine metabolism